One subsystem of Model Exported from COBRA Toolbox (hongzhonglu/yeast_GEM_multi_omics_analysis), a genome-scale metabolic model of Saccharomyces cerevisiae S288C: 10 reactions and 23 genes.

1. 1,3-beta-glucan synthase
   UDP-D-glucose → (1->3)-beta-D-glucan + H+ + UDP  (cytoplasm)
   Genes: (RHO1 and FKS1) or (RHO1 and GSC2) or (RHO1 and FKS3)
   Note: MetaNetX ID curated (PR #220)

2. 1,6-beta-glucan synthase
   UDP-D-glucose → (1->6)-beta-D-glucan + H+ + UDP  (cytoplasm)
   Genes: SKN1 or KRE6

3. alpha,alpha-trehalase
   H2O + trehalose → 2 D-glucose  (cytoplasm)
   Genes: ATH1 or NTH2

4. alpha,alpha-trehalose-phosphate synthase (UDP-forming)
   D-glucose 6-phosphate + UDP-D-glucose → alpha,alpha-trehalose 6-phosphate + H+ + UDP  (cytoplasm)
   Genes: (TPS1 and TPS2 and TSL1) or (TPS1 and TPS2 and TPS3)
   Note: MetaNetX ID curated (PR #220)

5. trehalose-phosphatase
   alpha,alpha-trehalose 6-phosphate + H2O → phosphate + trehalose  (cytoplasm)
   Genes: (TPS1 and TPS2 and TSL1) or (TPS1 and TPS2 and TPS3)

6. alpha,alpha-trehalase
   H2O + trehalose → 2 D-glucose  (cytoplasm)
   Genes: NTH1

7. exo-1,3-beta-glucan glucohydrase
   (1->3)-beta-D-glucan + H2O → D-glucose  (cytoplasm)
   Genes: EXG2 or BGL2 or EXG1 or DSE4 or SPR1

8. glycogen (starch) synthase
   UDP-D-glucose → glycogen + H+ + UDP  (cytoplasm)
   Genes: (GSY1 and GLG2) or (GSY1 and GLG1) or (GLG2 and GSY2) or (GLG1 and GSY2)
   Note: MetaNetX ID curated (PR #220) | model.S(610,399) curated (PR #222)

9. glycogen phosphorylase
   glycogen + phosphate → D-glucose 1-phosphate  (cytoplasm)
   Genes: GPH1

10. alpha-glucosidase
   H2O + 6-O-alpha-D-glucopyranosyl-D-fructofuranose → D-fructose + D-glucose  (cytoplasm)

Genes: RHO1, FKS1, GSC2, FKS3, SKN1, KRE6, ATH1, NTH2, NTH1, TPS1, TPS2, TSL1, TPS3, EXG2, BGL2, EXG1, DSE4, SPR1, GSY1, GLG2, GLG1, GSY2, GPH1

Subsystem: Starch and sucrose metabolism